1290.137 (emmamglass/ProbioticsAndWomensHealth): Valine, leucine and isoleucine degradation
Organism: Staphylococcus hominis
14 reactions and 11 genes.
The model file names no subsystems; reactions are grouped by the subsystem or pathway that their identifiers have in BiGG, VMH, KEGG or MetaCyc, so a group may be only a fragment of its pathway.
Gene identifiers with a prefix, such as rhj:HZY79_16025, appear to be sequence matches in KEGG and can belong to other species.

1. 3-Hydroxy-2-methylpropanoate:NAD+ oxidoreductase (rxn35544_c), EC 1.1.1.31, 1.1.1.35
   (2R)-3-hydroxy-2-methylpropanoate + NAD <=> (2S)-2-methyl-3-oxopropanoate + NADH + H+  (cytosol)
   Genes: rhj:HZY79_16025

2. (S)-Methylmalonate semialdehyde:NAD+ oxidoreductase (rxn32720_c), EC 1.2.1.3
   3-Oxo-2-methylpropanoate + H2O + NAD <=> Methylmalonate + NADH + 2 H+  (cytosol)
   Genes: shom:EGX58_06300 or shom:EGX58_08535 or shom:EGX58_08015

3. Valine Transaminase (rxn38055_c), EC 2.6.1.42, 2.6.1.6
   L-Valine + 2-Oxoglutarate <=> L-Glutamate + 3-Methyl-2-oxobutanoate  (cytosol)
   Genes: shom:EGX58_03495

4. Isoleucine Transaminase (rxn38053_c), EC 2.6.1.42
   L-Isoleucine + 2-Oxoglutarate <=> L-Glutamate + 3MOP  (cytosol)
   Genes: shom:EGX58_03495

5. BRANCHED-CHAINAMINOTRANSFERLEU-RXN (rxn38054_c), EC 2.6.1.42, 2.6.1.6, 2.6.1.67
   L-Leucine + 2-Oxoglutarate <=> 4MOP + L-Glutamate  (cytosol)
   Genes: shom:EGX58_03495

6. 3-methyl-2-oxobutanoate dehydrogenase, 4-Methyl-2-oxopentanoate transforming (rxn35554_c), EC 1.2.4.4
   TPP + H+ + 4MOP <=> 3-Methyl-1-hydroxybutyl-TPP + CO2  (cytosol)
   Genes: sta:STHERM_c19760 or shom:EGX58_10415 or shom:EGX58_10410

7. 3-methyl-2-oxobutanoate dehydrogenase, 3-Methyl-2-oxopentanoate transforming (rxn35553_c), EC 1.2.4.4
   TPP + H+ + 3MOP <=> 2-Methyl-1-hydroxybutyl-TPP + CO2  (cytosol)
   Genes: sta:STHERM_c19760 or shom:EGX58_10415 or shom:EGX58_10410

8. 3-methyl-2-oxobutanoate dehydrogenase (rxn35549_c), EC 1.2.4.4
   TPP + H+ + 3-Methyl-2-oxobutanoate <=> CO2 + 2-Methyl-1-hydroxypropyl-TPP  (cytosol)
   Genes: sta:STHERM_c19760 or shom:EGX58_10415 or shom:EGX58_10410

9. 3-methyl-2-oxobutanoate dehydrogenase, 2-Methyl-1-hydroxypropyl-ThPP transforming (rxn35551_c), EC 1.2.4.4
   2-Methyl-1-hydroxypropyl-TPP + Lipoamide <=> TPP + S-(2-Methylpropionyl)-dihydrolipoamide  (cytosol)
   Genes: sta:STHERM_c19760 or shom:EGX58_10415 or shom:EGX58_10410

10. Dihydrolipoyllysine-Residue (2-Methylpropanoyl)Transferase, Isobutyryl-Coa Forming (rxn35538_c), EC 2.3.1.168
   S-(2-Methylpropionyl)-dihydrolipoamide + CoA <=> Isobutyryl-CoA + Dihydrolipoamide  (cytosol)
   Genes: shom:EGX58_10420

11. Isovaleryl-Coa Dehydrogenase (rxn27956_c), EC 1.3.8.4, 1.3.99.10, 1.3.99.3
   FAD + Isovaleryl-CoA <=> Dimethylacryloyl-CoA + FADH2  (cytosol)
   Genes: boz:DBV39_08730

12. Enoyl-Coa Hydratase, 3-Hydroxyisovaleryl-Coa Forming (rxn35541_c), EC 4.2.1.17
   H2O + Dimethylacryloyl-CoA <=> 3-Hydroxyisovaleryl-CoA  (cytosol)
   Genes: dex:HWD60_13890

13. (S)-3-Hydroxyisobutyryl-CoA hydro-lyase (rxn02949_c), EC 4.2.1.17
   Methacrylyl-CoA + H2O <=> (S)-3-Hydroxyisobutyryl-CoA  (cytosol)
   Genes: dex:HWD60_13890

14. Unsaturated Acyl-Coa Hydratase (rxn37861_c), EC 4.2.1.17
   2-methyl-3-hydroxy-butyryl-CoA <=> Tiglyl-CoA + H2O  (cytosol)
   Genes: dex:HWD60_13890

Genes: rhj:HZY79_16025, shom:EGX58_06300, shom:EGX58_08535, shom:EGX58_08015, shom:EGX58_10420, shom:EGX58_03495, sta:STHERM_c19760, shom:EGX58_10415, shom:EGX58_10410, boz:DBV39_08730, dex:HWD60_13890